One subsystem of 657316.3 (emmamglass/PATHGENN), a genome-scale metabolic model of Megamonas hypermegale ART12/1: 25 reactions and 38 genes.
The model file names no subsystems; reactions are grouped by the subsystem or pathway that their identifiers have in BiGG, VMH, KEGG or MetaCyc, so a group may be only a fragment of its pathway.
Gene identifiers with a prefix, such as mhg:MHY_05680, appear to be sequence matches in KEGG and can belong to other species.

reaction | equation | compartment | EC | gene rule | PMID
Protein-N(pai)-phosphohistidine:sugar N(pai)-phosphotransferase | Dulcose + Protein N-pros-phosphohistidine ⇌ Galactitol 1-phosphate + Protein histidine | cytosol | 2.7.1.69 | mhg:MHY_05680 or mhg:MHY_05650 or mhg:MHY_15380 or mfun:GXM21_12425 or mhg:MHY_05660 or mhg:MHY_15360 or mhg:MHY_05670 or mhg:MHY_15370 | -
Protein-N(pai)-phosphohistidine:sugar N(pai)-phosphotransferase | beta-Lactose + Protein N-pros-phosphohistidine ⇌ Lactose-6-phosphate + Protein histidine | cytosol | 2.7.1.69 | roc:HF520_11835 or str:Sterm_3457 | -
Protein-N(pai)-phosphohistidine:N-Acetyl-D-galactosamine N(pai)-phosphotransferase | N-Acetyl-beta-D-galactosamine + Protein N-pros-phosphohistidine ⇌ N-Acetyl-D-galactosamine 6-phosphate + Protein histidine | cytosol | 2.7.1.69 | mhg:MHY_00250 or mfun:GXM21_00330 | -
N-Acetyl-D-galactosamine 6-phosphate amidohydrolase | N-Acetyl-D-galactosamine 6-phosphate + H2O ⇌ D-Galactosamine 6-phosphate + Acetate | cytosol | 3.5.1.25 | mhg:MHY_06660 | -
Protein-N(Pai)-Phosphohistidine:D-Galactosamine N(Pai)-Phosphotransferase | D-Chondrosamine + Protein N-pros-phosphohistidine ⇌ D-Galactosamine 6-phosphate + Protein histidine | cytosol | 2.7.1.69 | mhg:MHY_00250 or mfun:GXM21_00330 | -
CTP:D-Tagatose 6-phosphate 1-phosphotransferase | CTP + D-Tagatose 6-phosphate ⇌ CDP + D-Tagatose 1,6-biphosphate + H+ | cytosol | 2.7.1.11 | mhg:MHY_19630 or mfun:GXM21_02415 or mhg:MHY_05730 | -
ITP:D-Tagatose 6-phosphate 1-phosphotransferase | ITP + D-Tagatose 6-phosphate ⇌ IDP + H+ + D-Tagatose 1,6-biphosphate | cytosol | 2.7.1.11 | mhg:MHY_19630 or mfun:GXM21_02415 or mhg:MHY_05730 | -
UTP:D-Tagatose 6-phosphate 1-phosphotransferase | UTP + D-Tagatose 6-phosphate ⇌ UDP + H+ + D-Tagatose 1,6-biphosphate | cytosol | 2.7.1.11 | mhg:MHY_19630 or mfun:GXM21_02415 or mhg:MHY_05730 | -
ATP:D-tagatose-6-phosphate 1-phosphotransferase | ATP + D-Tagatose 6-phosphate ⇌ ADP + H+ + D-Tagatose 1,6-biphosphate | cytosol | 2.7.1.11, 2.7.1.144, 2.7.1.56 | mhg:MHY_19630 or mfun:GXM21_02415 or mhg:MHY_05730 or mhg:MHY_24560 or cale:FDN13_09785 | -
D-Tagatose 1,6-Bisphosphate D-Glyceraldehyde-3-Phosphate-Lyase (Glycerone-Phosphate-Forming) | D-Tagatose 1,6-biphosphate ⇌ Glycerone-phosphate + Glyceraldehyde3-phosphate | cytosol | 4.1.2.40 | mhg:MHY_19130 | -
4-epimerase | UDP-glucose ⇌ UDP-galactose | cytosol | 5.1.3.2 | mhg:MHY_28220 or mtu:Rv0806c | -
UDPglucose:alpha-D-galactose-1-phosphate uridylyltransferase | D-Galactose 1-phosphate + UDP-glucose ⇌ UDP-galactose + Glucose-1-phosphate | cytosol | 2.7.7.12 | cac:CA_C2844 or mfun:GXM21_01120 or mhg:MHY_28210 | -
Lactose galactohydrolase | H2O + beta-Lactose ⇌ beta D-Galactose + ALPHA-D-GLUCOSE | cytosol | 3.2.1.108 | mhg:MHY_19880 or fmg:HYN48_03960 or mhg:MHY_01570 or fgg:FSB75_17425 | -
Melibiose Galactohydrolase | Melibiose + H2O ⇌ alpha-D-Galactose + ALPHA-D-GLUCOSE | cytosol | 3.2.1.22 | rum:CK1_15360 or mhg:MHY_17160 or mfun:GXM21_07200 or mhg:MHY_28160 or mhg:MHY_27260 | -
R06070 | Melitose + H2O ⇌ Sucrose + alpha-D-Galactose | cytosol | 3.2.1.-, 3.2.1.22 | rum:CK1_15360 or mhg:MHY_17160 or mfun:GXM21_07200 or mhg:MHY_28160 or mhg:MHY_27260 | -
Sucrose Alpha-Glucohydrolase | H2O + Sucrose ⇌ D-Fructose + ALPHA-D-GLUCOSE | cytosol | 3.2.1.10, 3.2.1.20, 3.2.1.26 | cbe:Cbei_0735 or mfun:GXM21_06000 or mhg:MHY_03380 or mfun:GXM21_06020 | -
Stachyose Fructohydrolase | H2O + Stachyose ⇌ D-Fructose + Manninotriose | cytosol | 3.2.1.26 | mfun:GXM21_06000 or mfun:GXM21_06020 | -
Raffinose Fructohydrolase | H2O + Melitose ⇌ D-Fructose + Melibiose | cytosol | 3.2.1.26 | mfun:GXM21_06000 or mfun:GXM21_06020 | -
Manninotriose Galactohydrolase | Manninotriose + H2O ⇌ Galactose + Melibiose | cytosol | 3.2.1.22 | rum:CK1_15360 or mhg:MHY_17160 or mfun:GXM21_07200 or mhg:MHY_28160 or mhg:MHY_27260 | -
Galactosylglycerol Galactohydrolase | Galactosylglycerol + H2O ⇌ Glycerol + Galactose | cytosol | 3.2.1.22 | rum:CK1_15360 or mhg:MHY_17160 or mfun:GXM21_07200 or mhg:MHY_28160 or mhg:MHY_27260 | -
Melibiitol Galactohydrolase | Melibiitol + H2O ⇌ Galactose + Sorbitol | cytosol | 3.2.1.22 | rum:CK1_15360 or mhg:MHY_17160 or mfun:GXM21_07200 or mhg:MHY_28160 or mhg:MHY_27260 | -
Epimelibiose Galactohydrolase | Epimelibiose + H2O ⇌ D-Mannose + Galactose | cytosol | 3.2.1.22 | rum:CK1_15360 or mhg:MHY_17160 or mfun:GXM21_07200 or mhg:MHY_28160 or mhg:MHY_27260 | -
3-O-Alpha-D-Galactosyl-1D-Myo-Inositol Galactohydrolase | Galactinol + H2O ⇌ L-Inositol + Galactose | cytosol | 3.2.1.22 | rum:CK1_15360 or mhg:MHY_17160 or mfun:GXM21_07200 or mhg:MHY_28160 or mhg:MHY_27260 | -
ATP:D-galactose 1-phosphotransferase | ATP + Galactose ⇌ ADP + H+ + D-Galactose 1-phosphate | cytosol | 2.7.1.6 | mhg:MHY_13770 | -
R03634 | Stachyose + H2O ⇌ Melitose + alpha-D-Galactose | cytosol | 3.2.1.22 | rum:CK1_15360 or mhg:MHY_17160 or mfun:GXM21_07200 or mhg:MHY_28160 or mhg:MHY_27260 | -

Subsystem: Galactose metabolism